# Peroxisome - Pseudomonas putida ND6
KEGG pathway ppi04146
Organism: Pseudomonas putida ND6 (Prokaryotes > Bacteria > other Gammaproteobacteria > Pseudomonas)
Derived from the reference map by orthology, which does not show that the pathway is active here.
Class: Cellular Processes > Transport and catabolism

Peroxisomes are essential organelles that play a key role in redox signalling and lipid homeostasis. They contribute to many crucial metabolic processes such as fatty acid oxidation, biosynthesis of ether lipids and free radical detoxification. The biogenesis of peroxisomes starts with the early peroxins PEX3, PEX16 and PEX19 and proceeds via several steps. The import of membrane proteins into peroxisomes needs PEX19 for recognition, targeting and insertion via docking at PEX3. Matrix proteins in the cytosol are recognized by peroxisomal targeting signals (PTS) and transported to the docking complex at the peroxisomal membrane. Peroxisomes' deficiencies lead to severe and often fatal inherited peroxisomal disorders (PD). PDs are usually classified in two groups. The first group is disorders of peroxisome biogenesis which include Zellweger syndrome, and the second group is single peroxisomal enzyme deficiencies.

Genes
* YSA_07794: FadD2 [K01897; EC 6.2.1.3]
* YSA_07799: acyl coenzyme A synthetase 1 [K01897; EC 6.2.1.3]
* YSA_08723: NADH pyrophosphatase [K03426; EC 3.6.1.22]
* YSA_08745: isocitrate dehydrogenase, NADP-dependent [K00031; EC 1.1.1.42]
* YSA_08749: isocitrate dehydrogenase, NADP-dependent [K00031; EC 1.1.1.42]
* YSA_00082: hydroxymethylglutaryl-CoA lyase [K01640; EC 4.1.3.4]
* YSA_09661: pyruvate carboxyltransferase [K01640; EC 4.1.3.4]
* YSA_11180: 3-hydroxy-3-methylglutaryl-CoA lyase [K01640; EC 4.1.3.4]
* YSA_05195: hydroperoxidase II [K03781; EC 1.11.1.6]
* YSA_05979: catalase [K03781; EC 1.11.1.6]
* YSA_09997: catalase domain protein [K03781; EC 1.11.1.6]
* YSA_06924: superoxide dismutase [K04564; EC 1.15.1.1]
* YSA_06985: superoxide dismutase [K04564; EC 1.15.1.1]
